One subsystem of AGORA2 Corynebacterium casei UCMA 3821, a genome-scale metabolic model of Corynebacterium casei UCMA 3821, version 2.01: 127 reactions and 80 genes.

1. 1,2 diacylglycerol transport (extracellular to cytoplasm, n-C18:0)
   1,2-Diacyl-sn-glycerol (dioctadecanoyl, n-C18:0) [extracellular space] → 1,2-Diacyl-sn-glycerol (dioctadecanoyl, n-C18:0) [cytosol]

2. 2-Hydroxyphenylacetate transport in via proton symport reversible
   2-Hydroxyphenylacetate [extracellular space] + H+ [extracellular space] ⇌ 2-Hydroxyphenylacetate [cytosol] + H+ [cytosol]

3. Transport of 4-Aminobutyrate  via Proton Symport, Reversible
   4-Aminobutanoate [extracellular space] + H+ [extracellular space] ⇌ 4-Aminobutanoate [cytosol] + H+ [cytosol]
   Genes: CCAS_RS00455
   MetaNetX MNXR94994

4. N-Acetyl-D-glucosamine transport via PEP:Pyr PTS, EC 2.7.1.69
   N-acetyl-D-glucosamine [extracellular space] + Phosphoenolpyruvate [cytosol] → N-acetyl-D-glucosamine 6-phosphate(2-) [cytosol] + Pyruvate [cytosol]
   Genes: CCAS_RS02950 and unknown gene and CCAS_RS08005 and CCAS_RS08005
   MetaNetX MNXR81468

5. acetate transporter
   Acetate [extracellular space] ⇌ Acetate [cytosol]

6. Adenosylcobalamin transport via ABC system
   Adenosylcobalamin [extracellular space] + ATP [cytosol] + H2O [cytosol] → Adenosylcobalamin [cytosol] + ADP [cytosol] + H+ [cytosol] + phosphate [cytosol]
   Genes: unknown genes and CCAS_RS06835
   MetaNetX MNXR79875

7. L-alanyl-L-aspartate transport via ABC system
   L-alanyl-L-aspartate [extracellular space] + ATP [cytosol] + H2O [cytosol] → ADP [cytosol] + L-alanyl-L-aspartate [cytosol] + H+ [cytosol] + phosphate [cytosol]
   Genes: (CCAS_RS01220 or CCAS_RS01395) or (CCAS_RS01225 or CCAS_RS00785) or (CCAS_RS01655 or CCAS_RS00800) or (CCAS_RS14090 or CCAS_RS12825 or CCAS_RS01230)
   MetaNetX MNXR66728

8. L-alanyl-L-glutamine transport via ABC system
   L-alanyl-L-glutamine [extracellular space] + ATP [cytosol] + H2O [cytosol] → ADP [cytosol] + L-alanyl-L-glutamine [cytosol] + H+ [cytosol] + phosphate [cytosol]
   Genes: (CCAS_RS01220 or CCAS_RS01395) or (CCAS_RS00785 or CCAS_RS01225) or (CCAS_RS00800 or CCAS_RS01655) or (CCAS_RS01230 or CCAS_RS14090 or CCAS_RS12825)
   MetaNetX MNXR66733

9. L-alanyl-L-glutamate transport via ABC system
   L-alanyl-L-glutamate [extracellular space] + ATP [cytosol] + H2O [cytosol] → ADP [cytosol] + L-alanyl-L-glutamate [cytosol] + H+ [cytosol] + phosphate [cytosol]
   Genes: (CCAS_RS01220 or CCAS_RS01395) or (CCAS_RS00785 or CCAS_RS01225) or (CCAS_RS00800 or CCAS_RS01655) or (CCAS_RS12825 or CCAS_RS14090 or CCAS_RS01230)
   MetaNetX MNXR27782

10. L-alanylglycine transport via ABC system
   L-alanylglycine [extracellular space] + ATP [cytosol] + H2O [cytosol] → ADP [cytosol] + L-alanylglycine [cytosol] + H+ [cytosol] + phosphate [cytosol]
   Genes: (CCAS_RS01395 or CCAS_RS01220) or (CCAS_RS01225 or CCAS_RS00785) or (CCAS_RS00800 or CCAS_RS01655) or (CCAS_RS01230 or CCAS_RS14090 or CCAS_RS12825)
   MetaNetX MNXR66734

11. L-alanyl-L-histidine transport via ABC system
   L-alanyl-L-histidine [extracellular space] + ATP [cytosol] + H2O [cytosol] → ADP [cytosol] + L-alanyl-L-histidine [cytosol] + H+ [cytosol] + phosphate [cytosol]
   Genes: (CCAS_RS01395 or CCAS_RS01220) or (CCAS_RS01225 or CCAS_RS00785) or (CCAS_RS00800 or CCAS_RS01655) or (CCAS_RS01230 or CCAS_RS12825 or CCAS_RS14090)
   MetaNetX MNXR66735

12. L-alanyl-L-leucine transport via ABC system
   L-alanyl-L-leucine [extracellular space] + ATP [cytosol] + H2O [cytosol] → ADP [cytosol] + L-alanyl-L-leucine [cytosol] + H+ [cytosol] + phosphate [cytosol]
   Genes: (CCAS_RS01220 or CCAS_RS01395) or (CCAS_RS00785 or CCAS_RS01225) or (CCAS_RS01655 or CCAS_RS00800) or (CCAS_RS12825 or CCAS_RS14090 or CCAS_RS01230)
   MetaNetX MNXR66736

13. L-alanyl-L-threonine transport via ABC system
   L-alanyl-L-threonine [extracellular space] + ATP [cytosol] + H2O [cytosol] → ADP [cytosol] + L-alanyl-L-threonine [cytosol] + H+ [cytosol] + phosphate [cytosol]
   Genes: (CCAS_RS01220 or CCAS_RS01395) or (CCAS_RS01225 or CCAS_RS00785) or (CCAS_RS00800 or CCAS_RS01655) or (CCAS_RS12825 or CCAS_RS14090 or CCAS_RS01230)
   MetaNetX MNXR79909

14. Alanine-Sodium symporter
   L-alanine [extracellular space] + Sodium [extracellular space] ⇌ L-alanine [cytosol] + Sodium [cytosol]
   Genes: CCAS_RS03655 or CCAS_RS08840
   MetaNetX MNXR637

15. arbutin transport via PEP:Pyr PTS
   Arbutin [extracellular space] + Phosphoenolpyruvate [cytosol] → Arbutin 6-phosphate [cytosol] + Pyruvate [cytosol]
   Genes: CCAS_RS09940 and CCAS_RS09940 and unknown gene and CCAS_RS02950 and CCAS_RS09940
   MetaNetX MNXR27756

16. L-asparagine reversible transport via proton symport
   L-asparagine [extracellular space] + H+ [extracellular space] ⇌ L-asparagine [cytosol] + H+ [cytosol]
   MetaNetX MNXR849

17. arsenite transport via diffusion
   arsenite [extracellular space] ⇌ arsenite [cytosol]
   Genes: CCAS_RS00425
   MetaNetX MNXR854

18. Arsenate transport via permease
   arsenate [extracellular space] ⇌ arsenate [cytosol]
   Genes: CCAS_RS00425
   MetaNetX MNXR66725

19. Transport of (R)-3-hydroxybutanoate [extraorganism-cytosol](passive)
   (R)-3-hydroxybutyrate [extracellular space] ⇌ (R)-3-hydroxybutyrate [cytosol]
   Genes: CCAS_RS00620
   MetaNetX MNXR29431

20. Biotin transport via ABC system
   ATP [cytosol] + Biotin [extracellular space] + H2O [cytosol] → ADP [cytosol] + Biotin [cytosol] + H+ [cytosol] + phosphate [cytosol]
   Genes: CCAS_RS02820 or CCAS_RS02835
   MetaNetX MNXR27598

21. butanesulfonate transport via ABC system
   ATP [cytosol] + butanesulfonate [extracellular space] + H2O [cytosol] → ADP [cytosol] + butanesulfonate [cytosol] + H+ [cytosol] + phosphate [cytosol]
   Genes: unknown genes and CCAS_RS01745
   MetaNetX MNXR55116

22. Benzamide transport via proton symport
   Benzamide [extracellular space] + H+ [extracellular space] ⇌ Benzamide [cytosol] + H+ [cytosol]

23. beta-glucuronidase reaction product export Benzoate
   benzoate [cytosol] → benzoate [extracellular space]

24. Calcium transport via proton antiport, irreversible
   calcium(2+) [extracellular space] + H+ [cytosol] → calcium(2+) [cytosol] + H+ [extracellular space]
   MetaNetX MNXR1036

25. Cob(1)alamin transport via ABC system, EC 3.6.3.33
   ATP [cytosol] + Cob(I)alamin [extracellular space] + H2O [cytosol] → ADP [cytosol] + Cob(I)alamin [cytosol] + H+ [cytosol] + phosphate [cytosol]
   Genes: unknown gene and CCAS_RS06835 and unknown genes
   MetaNetX MNXR81871

26. Cob(II)alamin transport via ABC system
   ATP [cytosol] + Cob(II)alamin [extracellular space] + H2O [cytosol] → ADP [cytosol] + Cob(II)alamin [cytosol] + H+ [cytosol] + phosphate [cytosol]
   Genes: CCAS_RS06835 and unknown genes
   MetaNetX MNXR79901

27. cadmium transport out via ABC system, EC 3.6.3.3, 3.6.3.46
   ATP [cytosol] + Cadmium [cytosol] + H2O [cytosol] → ADP [cytosol] + Cadmium [extracellular space] + H+ [cytosol] + phosphate [cytosol]
   Genes: CCAS_RS05130 or CCAS_RS14490 or CCAS_RS05610
   MetaNetX MNXR19981

28. cadmium transport out via antiport, reversible
   Cadmium [cytosol] + H+ [extracellular space] + potassium [extracellular space] ⇌ Cadmium [extracellular space] + H+ [cytosol] + potassium [cytosol]
   Genes: CCAS_RS12055
   MetaNetX MNXR79902

29. potassium transport via uniport reversible (facilitated diffusion)
   potassium [extracellular space] ⇌ potassium [cytosol]
   MetaNetX MNXR3189

30. potassium proton antiporter irreversible
   H+ [extracellular space] + potassium [cytosol] → H+ [cytosol] + potassium [extracellular space]
   Genes: CCAS_RS06230 or (CCAS_RS03445 or CCAS_RS06235)

31. Zinc transport out via antiport
   H+ [extracellular space] + potassium [extracellular space] + Zinc [cytosol] ⇌ H+ [cytosol] + potassium [cytosol] + Zinc [extracellular space]
   Genes: CCAS_RS12055
   MetaNetX MNXR27629

32. zinc transport via ABC system, EC 3.6.3.5
   ATP [cytosol] + H2O [cytosol] + Zinc [extracellular space] → ADP [cytosol] + H+ [cytosol] + phosphate [cytosol] + Zinc [cytosol]
   Genes: CCAS_RS08050 and CCAS_RS08045 and CCAS_RS08040
   MetaNetX MNXR5385

33. L-cysteinylglycine transport via ABC system
   ATP [cytosol] + L-cysteinylglycine [extracellular space] + H2O [cytosol] → ADP [cytosol] + L-cysteinylglycine [cytosol] + H+ [cytosol] + phosphate [cytosol]
   Genes: (CCAS_RS01220 or CCAS_RS01395) or (CCAS_RS01225 or CCAS_RS00785) or (CCAS_RS01655 or CCAS_RS00800) or (CCAS_RS14090 or CCAS_RS12825 or CCAS_RS01230)
   MetaNetX MNXR1130

34. choline transport via proton symport, reversible
   Choline [extracellular space] + H+ [extracellular space] ⇌ Choline [cytosol] + H+ [cytosol]
   Genes: CCAS_RS01550 or CCAS_RS01265 or CCAS_RS00775
   MetaNetX MNXR1146

35. CO2 Transporter via Diffusion
   CO2 [extracellular space] ⇌ CO2 [cytosol]
   MetaNetX MNXR96810

36. cobalt transport in/out via permease (no H+)
   Co2+ [cytosol] ⇌ Co2+ [extracellular space]
   Genes: CCAS_RS13145
   MetaNetX MNXR82021

37. cytosine transport inout via proton symporter
   cytosine [extracellular space] + H+ [extracellular space] ⇌ cytosine [cytosol] + H+ [cytosol]
   Genes: unknown gene and CCAS_RS00865
   MetaNetX MNXR1308

38. D-Alanine Transport via Proton Symport
   D-alanine [extracellular space] + H+ [extracellular space] ⇌ D-alanine [cytosol] + H+ [cytosol]
   Genes: CCAS_RS05855 or (unknown gene and CCAS_RS05855)
   MetaNetX MNXR97135

39. M-diaminopimelic acid ABC transport
   meso-2,6-Diaminoheptanedioate [extracellular space] + ATP [cytosol] + H2O [cytosol] → meso-2,6-Diaminoheptanedioate [cytosol] + ADP [cytosol] + H+ [cytosol] + phosphate [cytosol]
   MetaNetX MNXR1433

40. Deoxyribose transport via ABC system
   ATP [cytosol] + 2-deoxy-D-ribose [extracellular space] + H2O [cytosol] → ADP [cytosol] + 2-deoxy-D-ribose [cytosol] + H+ [cytosol] + phosphate [cytosol]
   Genes: unknown gene and CCAS_RS00395 and CCAS_RS00405 and CCAS_RS00410
   MetaNetX MNXR53371

41. d_Serine transport via proton symport
   H+ [extracellular space] + D-serine [extracellular space] ⇌ H+ [cytosol] + D-serine [cytosol]
   Genes: CCAS_RS05855
   MetaNetX MNXR1803

42. D-Lactate Transport via Proton Symport
   H+ [extracellular space] + D-lactate [extracellular space] ⇌ H+ [cytosol] + D-lactate [cytosol]
   MetaNetX MNXR97838

43. ethanesulfonate transport via ABC system
   ATP [cytosol] + ethanesulfonate [extracellular space] + H2O [cytosol] → ADP [cytosol] + ethanesulfonate [cytosol] + H+ [cytosol] + phosphate [cytosol]
   Genes: unknown gene and CCAS_RS01745 and unknown gene
   MetaNetX MNXR68817

44. iron (II) transport via ABC system
   ATP [cytosol] + Fe2+ [extracellular space] + H2O [cytosol] → ADP [cytosol] + Fe2+ [cytosol] + H+ [cytosol] + phosphate [cytosol]
   MetaNetX MNXR2211

45. iron (III) transport via ABC system, EC 3.6.3.30
   ATP [cytosol] + Fe3+ [extracellular space] + H2O [cytosol] → ADP [cytosol] + Fe3+ [cytosol] + H+ [cytosol] + phosphate [cytosol]
   MetaNetX MNXR2227

46. formate transport in via proton symport
   Formate [extracellular space] + H+ [extracellular space] ⇌ Formate [cytosol] + H+ [cytosol]
   Genes: CCAS_RS10875
   MetaNetX MNXR2278

47. D-fructose transport via PEP:Pyr PTS
   D-Fructose [extracellular space] + Phosphoenolpyruvate [cytosol] → D-Fructose 1-phosphate [cytosol] + Pyruvate [cytosol]
   Genes: CCAS_RS02950 and CCAS_RS02940 and unknown gene and CCAS_RS02940 and CCAS_RS02940
   MetaNetX MNXR82881

48. Galactitol transport via PEP:Pyr PTS
   galactitol [extracellular space] + Phosphoenolpyruvate [cytosol] → Galactitol 1-phosphate [cytosol] + Pyruvate [cytosol]
   Genes: unknown gene and CCAS_RS02950 and unknown genes
   MetaNetX MNXR2532

49. D-glucosamine transport via PEP:Pyr PTS
   D-Glucosamine [extracellular space] + Phosphoenolpyruvate [cytosol] → D-Glucosamine 6-phosphate [cytosol] + Pyruvate [cytosol]
   Genes: CCAS_RS02950 and unknown gene
   MetaNetX MNXR2545

50. Glycoaldehydye reversible transport
   glycolaldehyde [extracellular space] ⇌ glycolaldehyde [cytosol]
   MetaNetX MNXR2566

51. D-glucose transport via ABC system, EC 3.6.3.17
   ATP [cytosol] + D-glucose [extracellular space] + H2O [cytosol] → ADP [cytosol] + D-glucose [cytosol] + H+ [cytosol] + phosphate [cytosol]
   MetaNetX MNXR93922

52. D-glucose transport via PEP:Pyr PTS
   D-glucose [extracellular space] + Phosphoenolpyruvate [cytosol] → D-Glucose 6-phosphate [cytosol] + Pyruvate [cytosol]
   Genes: unknown genes and CCAS_RS02950 and unknown genes
   MetaNetX MNXR93928

53. L-glutamine transport via ABC system, EC 3.6.3.21
   ATP [cytosol] + L-glutamine [extracellular space] + H2O [cytosol] → ADP [cytosol] + L-glutamine [cytosol] + H+ [cytosol] + phosphate [cytosol]
   Genes: unknown genes and (CCAS_RS09990 or CCAS_RS07680)
   MetaNetX MNXR2704

54. L-glutamate transport via proton symport, reversible
   L-glutamate [extracellular space] + H+ [extracellular space] ⇌ L-glutamate [cytosol] + H+ [cytosol]
   Genes: CCAS_RS05580 or CCAS_RS08920
   MetaNetX MNXR31615

55. Glycyl-L-asparagine transport via ABC system
   ATP [cytosol] + Glycyl-L-asparagine [extracellular space] + H2O [cytosol] → ADP [cytosol] + Glycyl-L-asparagine [cytosol] + H+ [cytosol] + phosphate [cytosol]
   Genes: (CCAS_RS01220 or CCAS_RS01395) or (CCAS_RS00785 or CCAS_RS01225) or (CCAS_RS00800 or CCAS_RS01655) or (CCAS_RS12825 or CCAS_RS14090 or CCAS_RS01230)
   MetaNetX MNXR66738

56. Glycyl-L-aspartate transport via ABC system
   ATP [cytosol] + Glycyl-L-aspartate [extracellular space] + H2O [cytosol] → ADP [cytosol] + Glycyl-L-aspartate [cytosol] + H+ [cytosol] + phosphate [cytosol]
   Genes: (CCAS_RS01395 or CCAS_RS01220) or (CCAS_RS00785 or CCAS_RS01225) or (CCAS_RS01655 or CCAS_RS00800) or (CCAS_RS12825 or CCAS_RS14090 or CCAS_RS01230)
   MetaNetX MNXR66732

57. Glycine betaine transport via ABC system
   ATP [cytosol] + glycine betaine [extracellular space] + H2O [cytosol] → ADP [cytosol] + glycine betaine [cytosol] + H+ [cytosol] + phosphate [cytosol]
   Genes: CCAS_RS14355 or CCAS_RS14340 or CCAS_RS14345
   MetaNetX MNXR2744

58. Gly-Cys ABC transporter
   ATP [cytosol] + Gly-Cys [extracellular space] + H2O [cytosol] → ADP [cytosol] + Gly-Cys [cytosol] + H+ [cytosol] + phosphate [cytosol]
   Genes: (CCAS_RS01395 or CCAS_RS01220) or (CCAS_RS01225 or CCAS_RS00785) or (CCAS_RS01655 or CCAS_RS00800) or (CCAS_RS12825 or CCAS_RS14090 or CCAS_RS01230)
   MetaNetX MNXR29608

59. Glycyl-L-glutamine transport via ABC system
   ATP [cytosol] + Glycyl-L-glutamine [extracellular space] + H2O [cytosol] → ADP [cytosol] + Glycyl-L-glutamine [cytosol] + H+ [cytosol] + phosphate [cytosol]
   Genes: (CCAS_RS01395 or CCAS_RS01220) or (CCAS_RS00785 or CCAS_RS01225) or (CCAS_RS00800 or CCAS_RS01655) or (CCAS_RS01230 or CCAS_RS14090 or CCAS_RS12825)
   MetaNetX MNXR66739

60. Glycyl-L-glutamate transport via ABC system
   ATP [cytosol] + Glycyl-L-glutamate [extracellular space] + H2O [cytosol] → ADP [cytosol] + Glycyl-L-glutamate [cytosol] + H+ [cytosol] + phosphate [cytosol]
   Genes: (CCAS_RS01395 or CCAS_RS01220) or (CCAS_RS00785 or CCAS_RS01225) or (CCAS_RS00800 or CCAS_RS01655) or (CCAS_RS01230 or CCAS_RS14090 or CCAS_RS12825)
   MetaNetX MNXR66729

61. Transport of Glycylleucine by the Apical Pept1 Amino Acid Transporters
   Glycylleucine [extracellular space] + H+ [extracellular space] → Glycylleucine [cytosol] + H+ [cytosol]
   Genes: (CCAS_RS01395 or CCAS_RS01220) or (CCAS_RS00785 or CCAS_RS01225) or (CCAS_RS01655 or CCAS_RS00800) or (CCAS_RS01230 or CCAS_RS12825 or CCAS_RS14090)
   MetaNetX MNXR100350

62. Glycyl-L-methionine transport via ABC system
   ATP [cytosol] + Glycyl-L-methionine [extracellular space] + H2O [cytosol] → ADP [cytosol] + Glycyl-L-methionine [cytosol] + H+ [cytosol] + phosphate [cytosol]
   Genes: (CCAS_RS01395 or CCAS_RS01220) or (CCAS_RS01225 or CCAS_RS00785) or (CCAS_RS00800 or CCAS_RS01655) or (CCAS_RS14090 or CCAS_RS12825 or CCAS_RS01230)
   MetaNetX MNXR66730

63. Glycyl-L-phenylalanine transport via ABC system
   ATP [cytosol] + Glycylphenylalanine [extracellular space] + H2O [cytosol] → ADP [cytosol] + Glycylphenylalanine [cytosol] + H+ [cytosol] + phosphate [cytosol]
   Genes: (CCAS_RS01395 or CCAS_RS01220) or (CCAS_RS01225 or CCAS_RS00785) or (CCAS_RS00800 or CCAS_RS01655) or (CCAS_RS01230 or CCAS_RS14090 or CCAS_RS12825)
   MetaNetX MNXR29610

64. Glycyl-L-proline transport via ABC system
   ATP [cytosol] + Glycylproline [extracellular space] + H2O [cytosol] → ADP [cytosol] + Glycylproline [cytosol] + H+ [cytosol] + phosphate [cytosol]
   Genes: (CCAS_RS01395 or CCAS_RS01220) or (CCAS_RS00785 or CCAS_RS01225) or (CCAS_RS00800 or CCAS_RS01655) or (CCAS_RS01230 or CCAS_RS12825 or CCAS_RS14090)
   MetaNetX MNXR27780

65. Glycyl-L-tyrosine transport via ABC system
   ATP [cytosol] + Glycyl-L-tyrosine [extracellular space] + H2O [cytosol] → ADP [cytosol] + Glycyl-L-tyrosine [cytosol] + H+ [cytosol] + phosphate [cytosol]
   Genes: (CCAS_RS01220 or CCAS_RS01395) or (CCAS_RS01225 or CCAS_RS00785) or (CCAS_RS01655 or CCAS_RS00800) or (CCAS_RS12825 or CCAS_RS14090 or CCAS_RS01230)
   MetaNetX MNXR29611

66. glycine transport in via proton symport
   Glycine [extracellular space] + H+ [extracellular space] → Glycine [cytosol] + H+ [cytosol]
   Genes: CCAS_RS05855

67. glycine reversible transport via sodium symport
   Glycine [extracellular space] + Sodium [extracellular space] ⇌ Glycine [cytosol] + Sodium [cytosol]
   Genes: CCAS_RS00490
   MetaNetX MNXR2779

68. H2O Transport via Diffusion
   H2O [extracellular space] ⇌ H2O [cytosol]
   MetaNetX MNXR98641

69. Heme transport via ABC system, EC 3.6.3.41
   ATP [cytosol] + H2O [cytosol] + Protoheme [extracellular space] → ADP [cytosol] + H+ [cytosol] + Protoheme [cytosol] + phosphate [cytosol]
   MetaNetX MNXR76153

70. hexanesulfonate transport via ABC system
   ATP [cytosol] + H2O [cytosol] + hexanesulfonate [extracellular space] → ADP [cytosol] + H+ [cytosol] + hexanesulfonate [cytosol] + phosphate [cytosol]
   Genes: unknown gene and CCAS_RS01745 and unknown gene
   MetaNetX MNXR79916

71. Mercury (Hg+2) ABC transporter
   ATP [cytosol] + H2O [cytosol] + Hg2+ [cytosol] → ADP [cytosol] + H+ [cytosol] + Hg2+ [extracellular space] + phosphate [cytosol]
   Genes: CCAS_RS05610 or CCAS_RS05130 or CCAS_RS14490
   MetaNetX MNXR2956

72. Hypoxanthine Transport
   Hypoxanthine [extracellular space] ⇌ Hypoxanthine [cytosol]
   Genes: CCAS_RS09315
   MetaNetX MNXR100749

73. L-isoleucine reversible transport via proton symport
   H+ [extracellular space] + L-isoleucine [extracellular space] ⇌ H+ [cytosol] + L-isoleucine [cytosol]
   Genes: CCAS_RS00815
   MetaNetX MNXR3095

74. isethionate transport via ABC system
   ATP [cytosol] + H2O [cytosol] + Isethionic acid [extracellular space] → ADP [cytosol] + H+ [cytosol] + Isethionic acid [cytosol] + phosphate [cytosol]
   Genes: unknown genes and CCAS_RS01745
   MetaNetX MNXR3136

75. L-cysteate transport via ABC system
   L-cysteate(1-) [extracellular space] + ATP [cytosol] + H2O [cytosol] → L-cysteate(1-) [cytosol] + ADP [cytosol] + H+ [cytosol] + phosphate [cytosol]
   Genes: CCAS_RS01745 and unknown genes
   MetaNetX MNXR27800

76. L-leucine reversible transport via proton symport
   H+ [extracellular space] + L-leucine [extracellular space] ⇌ H+ [cytosol] + L-leucine [cytosol]
   Genes: CCAS_RS00815
   MetaNetX MNXR3223

77. L-Lactate Reversible Transport via Proton Symport
   H+ [extracellular space] + L-lactate [extracellular space] ⇌ H+ [cytosol] + L-lactate [cytosol]
   Genes: CCAS_RS11750
   MetaNetX MNXR101277

78. maltohexaose transport via ABC system
   ATP [cytosol] + H2O [cytosol] + Maltohexaose [extracellular space] → ADP [cytosol] + H+ [cytosol] + Maltohexaose [cytosol] + phosphate [cytosol]
   Genes: CCAS_RS01325 or CCAS_RS01340
   MetaNetX MNXR55687

79. Maltotriose transport via ABC system, EC 3.6.3
   ATP [cytosol] + H2O [cytosol] + maltotriose [extracellular space] → ADP [cytosol] + H+ [cytosol] + maltotriose [cytosol] + phosphate [cytosol]
   Genes: unknown genes and CCAS_RS01325 and CCAS_RS01340
   MetaNetX MNXR55689

80. maltose transport via ABC system, EC 3.6.3.19
   ATP [cytosol] + H2O [cytosol] + Maltose [extracellular space] → ADP [cytosol] + H+ [cytosol] + Maltose [cytosol] + phosphate [cytosol]
   Genes: unknown gene and CCAS_RS01325 and CCAS_RS01340
   MetaNetX MNXR3403

81. maltose transport via PEP:Pyr PTS
   Maltose [extracellular space] + Phosphoenolpyruvate [cytosol] → Maltose 6-phosphate [cytosol] + Pyruvate [cytosol]
   Genes: unknown genes and CCAS_RS02950 and unknown gene
   MetaNetX MNXR3404

82. mannose transport via ABC transporter
   ATP [cytosol] + H2O [cytosol] + D-Mannose [extracellular space] → ADP [cytosol] + H+ [cytosol] + D-Mannose [cytosol] + phosphate [cytosol]

83. D-mannose transport via PEP:Pyr PTS
   D-Mannose [extracellular space] + Phosphoenolpyruvate [cytosol] → D-Mannose 6-phosphate [cytosol] + Pyruvate [cytosol]
   Genes: unknown genes and CCAS_RS02950 and unknown genes
   MetaNetX MNXR3429

84. L-methionyl-L-alanine transport via ABC system
   ATP [cytosol] + H2O [cytosol] + L-methionyl-L-alanine [extracellular space] → ADP [cytosol] + H+ [cytosol] + L-methionyl-L-alanine [cytosol] + phosphate [cytosol]
   Genes: (CCAS_RS01220 or CCAS_RS01395) or (CCAS_RS00785 or CCAS_RS01225) or (CCAS_RS01655 or CCAS_RS00800) or (CCAS_RS12825 or CCAS_RS14090 or CCAS_RS01230)
   MetaNetX MNXR79907

85. D-methionine transport via ABC system
   ATP [cytosol] + H2O [cytosol] + D-Methionine [extracellular space] → ADP [cytosol] + H+ [cytosol] + D-Methionine [cytosol] + phosphate [cytosol]
   Genes: (CCAS_RS00950 or CCAS_RS07570) and unknown gene and (CCAS_RS00960 or CCAS_RS07560)
   MetaNetX MNXR3489

86. L-methionine S-oxide transport via ABC system
   ATP [cytosol] + H2O [cytosol] + L-Methionine Sulfoxide [extracellular space] → ADP [cytosol] + H+ [cytosol] + L-Methionine Sulfoxide [cytosol] + phosphate [cytosol]
   Genes: (CCAS_RS00950 or CCAS_RS07570) and unknown gene and (CCAS_RS07560 or CCAS_RS00960)
   MetaNetX MNXR3496

87. L-methionine R-oxide transport via ABC system
   ATP [cytosol] + H2O [cytosol] + L-methionine-R-sulfoxide [extracellular space] → ADP [cytosol] + H+ [cytosol] + L-methionine-R-sulfoxide [cytosol] + phosphate [cytosol]
   Genes: (CCAS_RS00960 or CCAS_RS07560) and unknown gene and (CCAS_RS07570 or CCAS_RS00950)
   MetaNetX MNXR27805

88. L-methionine transport via ABC system
   ATP [cytosol] + H2O [cytosol] + L-methionine [extracellular space] → ADP [cytosol] + H+ [cytosol] + L-methionine [cytosol] + phosphate [cytosol]
   Genes: (CCAS_RS07560 or CCAS_RS00960) and (CCAS_RS07570 or CCAS_RS00950) and unknown gene
   MetaNetX MNXR3503

89. mannitol transport via PEP:Pyr PTS
   D-Mannitol [extracellular space] + Phosphoenolpyruvate [cytosol] → D-Mannitol 1-phosphate [cytosol] + Pyruvate [cytosol]
   Genes: CCAS_RS02950 and unknown genes
   MetaNetX MNXR38088

90. manganese transport via ABC system, EC 3.6.3.35
   ATP [cytosol] + H2O [cytosol] + Mn2+ [extracellular space] → ADP [cytosol] + H+ [cytosol] + Mn2+ [cytosol] + phosphate [cytosol]
   Genes: CCAS_RS12430 and CCAS_RS12435 and unknown gene and CCAS_RS12415
   MetaNetX MNXR19986

91. MOPS transport via ABC system
   ATP [cytosol] + H2O [cytosol] + 3-(n-Morpholino)Propanesulfonic Acid [extracellular space] → ADP [cytosol] + H+ [cytosol] + 3-(n-Morpholino)Propanesulfonic Acid [cytosol] + phosphate [cytosol]
   Genes: CCAS_RS01745 and unknown genes
   MetaNetX MNXR79918

92. methanesulfonate transport via ABC system (periplasm)
   ATP [cytosol] + H2O [cytosol] + methanesulfonate [extracellular space] → ADP [cytosol] + H+ [cytosol] + methanesulfonate [cytosol] + phosphate [cytosol]
   Genes: unknown gene and CCAS_RS01745 and unknown gene
   MetaNetX MNXR3635

93. Sodium Proton Antiporter (H:Na Is 1:1)
   H+ [extracellular space] + Sodium [cytosol] ⇌ H+ [cytosol] + Sodium [extracellular space]
   Genes: (CCAS_RS01865 or CCAS_RS13890) or (unknown gene and (CCAS_RS13890 or CCAS_RS01865))
   MetaNetX MNXR101803

94. Transport of Ammonium ion, EC 3.2.1.18
   Ammonium [extracellular space] ⇌ Ammonium [cytosol]
   MetaNetX MNXR82602

95. nitrite transport in via proton symport, reversible
   H+ [extracellular space] + Nitrite [extracellular space] ⇌ H+ [cytosol] + Nitrite [cytosol]
   Genes: CCAS_RS10875
   MetaNetX MNXR101984

96. O2 transport in via diffusion
   O2 [extracellular space] → O2 [cytosol]

97. Oxalate secretion by diffusion
   oxalate(2-) [cytosol] → oxalate(2-) [extracellular space]

98. Lead (Pb+2) ABC transporter
   ATP [cytosol] + H2O [cytosol] + Lead [cytosol] → ADP [cytosol] + H+ [cytosol] + Lead [extracellular space] + phosphate [cytosol]
   Genes: CCAS_RS05130 or CCAS_RS14490 or CCAS_RS05610
   MetaNetX MNXR94339

99. phosphate transport via ABC system, EC 3.6.3.27
   ATP [cytosol] + H2O [cytosol] + phosphate [extracellular space] → ADP [cytosol] + H+ [cytosol] + 2 phosphate [cytosol]
   Genes: CCAS_RS10320 and CCAS_RS10330 and CCAS_RS10325 and CCAS_RS10335
   MetaNetX MNXR4293

100. Transport of Proline via Pat4
   L-proline [extracellular space] ⇌ L-proline [cytosol]
   Genes: CCAS_RS00535 or CCAS_RS06165 or CCAS_RS05470
   MetaNetX MNXR4457

101. L-proline transport via ABC system
   ATP [cytosol] + H2O [cytosol] + L-proline [extracellular space] → ADP [cytosol] + H+ [cytosol] + phosphate [cytosol] + L-proline [cytosol]
   Genes: CCAS_RS14355 or CCAS_RS14340
   MetaNetX MNXR4453

102. L proline transport in via proton symport
   H+ [extracellular space] + L-proline [extracellular space] → H+ [cytosol] + L-proline [cytosol]
   Genes: CCAS_RS00535 or CCAS_RS05470 or CCAS_RS06165

103. Na+/Proline-L Symporter
   Sodium [extracellular space] + L-proline [extracellular space] → Sodium [cytosol] + L-proline [cytosol]
   Genes: CCAS_RS11815
   MetaNetX MNXR103197

104. riboflavin transport in via proton symport reversible
   H+ [extracellular space] + Riboflavin [extracellular space] ⇌ H+ [cytosol] + Riboflavin [cytosol]
   MetaNetX MNXR4624

105. salicin transport via PEP:Pyr PTS
   Phosphoenolpyruvate [cytosol] + Salicin [extracellular space] → Pyruvate [cytosol] + Salicin 6-phosphate [cytosol]
   Genes: CCAS_RS09940 and CCAS_RS02950 and unknown gene and CCAS_RS09940 and CCAS_RS09940
   MetaNetX MNXR55898

106. D sorbitol transport via PEPPyr PTS
   Phosphoenolpyruvate [cytosol] + D-glucitol [extracellular space] → Pyruvate [cytosol] + D-Sorbitol 6-phosphate [cytosol]
   Genes: CCAS_RS02950 and unknown genes
   MetaNetX MNXR4785

107. L-serine reversible transport via proton symport
   H+ [extracellular space] + L-serine [extracellular space] ⇌ H+ [cytosol] + L-serine [cytosol]
   Genes: CCAS_RS05855 or (CCAS_RS00555 or CCAS_RS13020)
   MetaNetX MNXR104352

108. sulfate transport in via proton symport
   H+ [extracellular space] + sulfate [extracellular space] ⇌ H+ [cytosol] + sulfate [cytosol]
   Genes: CCAS_RS08790
   MetaNetX MNXR4870

109. spermidine transport via ABC system, EC 3.6.3.31
   ATP [cytosol] + H2O [cytosol] + Spermidine [extracellular space] → ADP [cytosol] + H+ [cytosol] + phosphate [cytosol] + Spermidine [cytosol]
   MetaNetX MNXR29075

110. succinate transport via proton symport
   H+ [extracellular space] + Succinate [extracellular space] ⇌ H+ [cytosol] + Succinate [cytosol]
   MetaNetX MNXR4949

111. sucrose transport via PEP:Pyr PTS, EC 2.7.1.69
   Phosphoenolpyruvate [cytosol] + Sucrose [extracellular space] → Pyruvate [cytosol] + Sucrose 6-phosphate [cytosol]
   Genes: CCAS_RS02950 and unknown gene and CCAS_RS10830 and CCAS_RS10830
   MetaNetX MNXR4963

112. sulfoacetate transport via ABC system
   ATP [cytosol] + H2O [cytosol] + sulfoacetate [extracellular space] → ADP [cytosol] + H+ [cytosol] + phosphate [cytosol] + sulfoacetate [cytosol]
   Genes: unknown genes and CCAS_RS01745
   MetaNetX MNXR4964

113. sulfate transport via ABC system, EC 3.6.3.25
   ATP [cytosol] + H2O [cytosol] + sulfate [extracellular space] → ADP [cytosol] + H+ [cytosol] + phosphate [cytosol] + sulfate [cytosol]
   Genes: CCAS_RS04095
   MetaNetX MNXR4968

114. taurine transport via ABC system, EC 3.6.3.36
   ATP [cytosol] + H2O [cytosol] + Taurine [extracellular space] → ADP [cytosol] + H+ [cytosol] + phosphate [cytosol] + Taurine [cytosol]
   Genes: unknown gene and CCAS_RS01745 and unknown gene
   MetaNetX MNXR4988

115. thiamine transport via ABC system
   ATP [cytosol] + H2O [cytosol] + Thiamin [extracellular space] → ADP [cytosol] + H+ [cytosol] + phosphate [cytosol] + Thiamin [cytosol]
   Genes: CCAS_RS10700 and unknown gene and CCAS_RS10705
   MetaNetX MNXR5051

116. trehalose transport via PEP:Pyr PTS, EC 2.7.1.69
   Phosphoenolpyruvate [cytosol] + Trehalose [extracellular space] → Pyruvate [cytosol] + alpha,alpha-Trehalose 6-phosphate [cytosol]
   Genes: unknown gene and CCAS_RS02950 and unknown genes
   MetaNetX MNXR5126

117. L-tyrosine reversible transport via proton symport
   H+ [extracellular space] + L-tyrosine [extracellular space] ⇌ H+ [cytosol] + L-tyrosine [cytosol]
   MetaNetX MNXR5180

118. uracil transport in via proton symport reversible
   H+ [extracellular space] + uracil [extracellular space] ⇌ H+ [cytosol] + uracil [cytosol]
   Genes: CCAS_RS02925
   MetaNetX MNXR5294

119. L-valine reversible transport via proton symport
   H+ [extracellular space] + L-valine [extracellular space] ⇌ H+ [cytosol] + L-valine [cytosol]
   Genes: CCAS_RS00815
   MetaNetX MNXR5323

120. Major Facilitator (Mfs) Tcdb:2.A.18.6.3
   L-glutamate [extracellular space] + Sodium [extracellular space] → L-glutamate [cytosol] + Sodium [cytosol]
   Genes: CCAS_RS05580 or CCAS_RS08920

121. Major Facilitator(MFS) TCDB:2.A.1.14.6
   Chloride [extracellular space] ⇌ Chloride [cytosol]
   MetaNetX MNXR1218

122. Copper transport via ABC system, EC 3.6.3.4
   ATP [cytosol] + Cu2+ [extracellular space] + H2O [cytosol] → ADP [cytosol] + Cu2+ [cytosol] + H+ [cytosol] + phosphate [cytosol]
   Genes: CCAS_RS14490 or CCAS_RS05130 or CCAS_RS05610
   MetaNetX MNXR19990

123. Copper export via ATPase, EC 3.6.3, 3.6.3.4
   ATP [cytosol] + Cu2+ [cytosol] + H2O [cytosol] → ADP [cytosol] + Cu2+ [extracellular space] + H+ [cytosol] + phosphate [cytosol]
   Genes: CCAS_RS14490 or CCAS_RS05130 or CCAS_RS05610
   MetaNetX MNXR19990

124. magnesium transport via ABC system, EC 3.6.3.2
   ATP [cytosol] + H2O [cytosol] + magnesium [extracellular space] → ADP [cytosol] + H+ [cytosol] + magnesium [cytosol] + phosphate [cytosol]
   MetaNetX MNXR3513

125. magnesium transport in/out via permease (no H+)
   magnesium [cytosol] ⇌ magnesium [extracellular space]
   Genes: CCAS_RS13145
   MetaNetX MNXR3516

126. D-ribose transport out via ABC system
   ATP [cytosol] + H2O [cytosol] + D-ribose [cytosol] → ADP [cytosol] + H+ [cytosol] + phosphate [cytosol] + D-ribose [extracellular space]
   Genes: unknown gene and CCAS_RS00410 and CCAS_RS00405 and CCAS_RS00395
   MetaNetX MNXR69860

127. D-ribose transport via ABC system, EC 3.6.3.17
   ATP [cytosol] + H2O [cytosol] + D-ribose [extracellular space] → ADP [cytosol] + H+ [cytosol] + phosphate [cytosol] + D-ribose [cytosol]
   Genes: CCAS_RS00395 and CCAS_RS00405 and CCAS_RS00410 and unknown gene
   MetaNetX MNXR69860

Subsystem: Transport, extracellular